Peptidoglycan biosynthesis in Hoylesella saccharolytica F0055
Subsystem of 1127699.140 (emmamglass/ProbioticsAndWomensHealth), a genome-scale metabolic model of Hoylesella saccharolytica F0055. It holds 6 reactions and 12 genes.
The model file names no subsystems; reactions are grouped by the subsystem or pathway that their identifiers have in BiGG, VMH, KEGG or MetaCyc, so a group may be only a fragment of its pathway.
Identifiers like bfr:BF3432 are KEGG genes, often of other species, which seem to stand in for this genome's matching genes.

1. Undecaprenyl-diphosphate phosphohydrolase, EC 3.6.1.27
   Bactoprenyl diphosphate + H2O -> Undecaprenylphosphate + Phosphate + 2 H+  (cytosol)
   Genes: bfr:BF3432 or peo:AS203_07885 or cod:Cp106_1920 or ncu:F0U83_14790 or peo:AS203_09285

2. Udpmurac(Oyl-L-Ala-D-Gamma-Glu-L-Lys-D-Ala-D-Ala):Undecaprenyl-Phosphate Phospho-N-Acetylmuramoyl-Pentapeptide-Transferase, EC 2.7.8.13
   UDPMurAc(oyl-L-Ala-D-gamma-Glu-L-Lys-D-Ala-D-Ala) + Undecaprenylphosphate <-> MurAc(oyl-L-Ala-D-gamma-Glu-L-Lys-D-Ala-D-Ala)-diphospho- undecaprenol + UMP  (cytosol)
   Genes: pro:HMPREF0669_00957

3. Udp-N-Acetylmuramoyl-L-Alanyl-Gamma-D-Glutamyl-Meso-2,6-Diaminopimeloyl-D-Alanyl-D-Alanine:Undecaprenyl-Phosphate Phospho-N-Acetylmuramoyl-Pentapeptide-Transferase, EC 2.7.8.13
   UDP-N-acetylmuramoyl-L-alanyl-D-glutamyl-6-carboxy-L-lysyl-D-alanyl- D-alanine + Undecaprenylphosphate <-> Undecaprenyl-diphospho-N-acetylmuramoyl-L-alanyl-D-glutamyl-meso-2-6-diaminopimeloyl-D-alanyl-D-alanine + UMP  (cytosol)
   Genes: pro:HMPREF0669_00957

4. Udp-N-Acetyl-D-Glucosamine:Undecaprenyl-Diphospho-N-Acetylmuramoyl-L-Alanyl-Gamma-D-Glutamyl-Meso-2,6-Diaminopimeloyl-D-Alanyl-D-Alanine 4-Beta-N-Acetylglucosaminlytransferase, EC 2.4.1.227
   Undecaprenyl-diphospho-N-acetylmuramoyl-L-alanyl-D-glutamyl-meso-2-6-diaminopimeloyl-D-alanyl-D-alanine + UDP-N-acetylglucosamine <-> Undecaprenyl-diphospho-N-acetylmuramoyl--N-acetylglucosamine-L-ala-D-glu-meso-2-6-diaminopimeloyl-D-ala-D-ala + UDP  (cytosol)
   Genes: lxy:O159_16300 or pdt:Prede_0099

5. Udp-N-Acetyl-D-Glucosamine:N-Acetyl-Alpha-D-Muramyl(Oyl-L-Ala-Gamma-D-Glu-L-Lys-D-Ala-D-Ala)-Diphosphoundecaprenol 4-Beta-N-Acetylglucosaminlytransferase, EC 2.4.1.227
   UDP-N-acetylglucosamine + MurAc(oyl-L-Ala-D-gamma-Glu-L-Lys-D-Ala-D-Ala)-diphospho- undecaprenol <-> Undecaprenyl-diphospho-N-acetylmuramoyl-(N-acetylglucosamine)-L-alanyl-gamma-D-glutamyl-L-lysyl-D-alanyl-D-alanine + UDP  (cytosol)
   Genes: lxy:O159_16300 or pdt:Prede_0099

6. Udp-N-Acetylmuramoyl-L-Alanyl-D-Glutamyl-L-Lysine:Alanyl-D-Alanine Ligase (Adp-Forming), EC 6.3.2.10
   UDP-N-acetylmuramoyl-L-alanyl-D-glutamyl-L-lysine + ATP + Ala-Ala <-> UDP-N-acetylmuramoyl-L-alanyl-D-glutamyl-L-lysyl-D-alanyl-D-alanine + ADP + Phosphate + H+  (cytosol)
   Genes: hmo:HM1_1592 or net:Neut_0908 or dsf:UWK_01734 or peo:AS203_10030